Glutathione metabolism in Streptococcus anginosus
Subsystem of 1328.20 (emmamglass/ProbioticsAndWomensHealth), a genome-scale metabolic model of Streptococcus anginosus. It holds 6 reactions and 6 genes.
The model file names no subsystems; reactions are grouped by the subsystem or pathway that their identifiers have in BiGG, VMH, KEGG or MetaCyc, so a group may be only a fragment of its pathway.
Identifiers like sang:SAIN_0530 are KEGG genes, often of other species, which seem to stand in for this genome's matching genes.

1. Isocitrate Dehydrogenase (Nadp+), EC 1.1.1.42
   NADP + Isocitrate → NADPH + CO2 + 2-Oxoglutarate  (cytosol)
   Genes: sang:SAIN_0530

2. Cytosol Aminopeptidase, EC 3.4.11.1, 3.4.11.2, 3.4.11.23
   R-S-Cysteinylglycine + H2O ⇌ R-S-Alanine + Glycine  (cytosol)
   Genes: sang:SAIN_1177

3. L-cysteinylglycine dipeptidase, EC 3.4.11.1, 3.4.11.2, 3.4.11.23
   Cys-Gly + H2O ⇌ Glycine + L-Cysteine  (cytosol)
   Genes: sang:SAIN_1177

4. Gamma-Glutamylcysteine Synthetase, EC 6.3.2.2
   ATP + L-Glutamate + L-Cysteine → gamma-Glutamylcysteine + ADP + Phosphate + H+  (cytosol)
   Genes: sang:SAIN_1657

5. GLUTATHIONE PEROXIDASE 6, EC 1.11.1.9
   H2O2 + 2 GSH → 2 H2O + Oxidized glutathione  (cytosol)
   Genes: hyz:AXW84_14840

6. Glutathione Reductase (Nadph), EC 1.6.4.2, 1.8.1.7
   NADPH + H+ + Oxidized glutathione ⇌ NADP + 2 GSH  (cytosol)
   Genes: sang:SAIN_1158 or llm:llmg_2331

Genes: sang:SAIN_0530, sang:SAIN_1657, hyz:AXW84_14840, sang:SAIN_1158, llm:llmg_2331, sang:SAIN_1177